One subsystem of ecModel (SysBioChalmers/EnzymeConstrained_humanModels), a genome-scale metabolic model of Homo sapiens: 36 reactions and 13 genes.

- (13Z)-eicosenoyl-CoA + FAD => pmet_HMR_3240 in the mitochondria. (arm), encoded by ACADVL or ACADM or ACAD9.
- 6.825e-06 prot_P49748 [extracellular] + pmet_HMR_3240 [mitochondria] => FADH2 [mitochondria] + trans,cis-2,13-eicosadienoyl-CoA [mitochondria]. (No1), encoded by ACADVL.
- H2O [mitochondria] + trans,cis-2,13-eicosadienoyl-CoA [mitochondria] + 4.9017e-08 prot_P30084 [extracellular] + 4.9017e-08 prot_P40939 [extracellular] + 4.9017e-08 prot_Q08426 [extracellular] => 3(S)-hydroxy-13-cis-eicosenoyl-CoA [mitochondria]. (No1), encoded by HADHA and EHHADH and ECHS1.
- 3(S)-hydroxy-13-cis-eicosenoyl-CoA [mitochondria] + NAD+ [mitochondria] + 1.5288e-07 prot_P40939 [extracellular] + 1.5288e-07 prot_Q16836 [extracellular] + 1.5288e-07 prot_Q99714 [extracellular] => 3-oxo-13-cis-eicosenoyl-CoA [mitochondria] + H+ [mitochondria] + NADH [mitochondria]. (No1), encoded by HSD17B10 and HADHA and HADH.
- 3-oxo-13-cis-eicosenoyl-CoA [mitochondria] + CoA [mitochondria] + 1.8769e-05 prot_P40939 [extracellular] + 1.8769e-05 prot_P42765 [extracellular] + 1.8769e-05 prot_P55084 [extracellular] => acetyl-CoA [mitochondria] + cis-vaccenoyl-CoA [mitochondria]. (No1), encoded by HADHA and HADHB and ACAA2.
- cis-vaccenoyl-CoA + FAD => pmet_HMR_3244 in the mitochondria. (arm), encoded by ACADVL or ACADM or ACAD9.
- 6.825e-06 prot_P49748 [extracellular] + pmet_HMR_3244 [mitochondria] => FADH2 [mitochondria] + trans,cis-octadeca-2,11-dienoyl-CoA [mitochondria]. (No1), encoded by ACADVL.
- H2O [mitochondria] + trans,cis-octadeca-2,11-dienoyl-CoA [mitochondria] + 4.9017e-08 prot_P30084 [extracellular] + 4.9017e-08 prot_P40939 [extracellular] + 4.9017e-08 prot_Q08426 [extracellular] => (S)-3-hydroxy-11-cis-octadecenoyl-CoA [mitochondria]. (No1), encoded by HADHA and EHHADH and ECHS1.
- (S)-3-hydroxy-11-cis-octadecenoyl-CoA [mitochondria] + NAD+ [mitochondria] + 1.5288e-07 prot_P40939 [extracellular] + 1.5288e-07 prot_Q16836 [extracellular] + 1.5288e-07 prot_Q99714 [extracellular] => 3-oxo-11-cis-octadecenoyl-CoA [mitochondria] + H+ [mitochondria] + NADH [mitochondria]. (No1), encoded by HSD17B10 and HADHA and HADH.
- 3-oxo-11-cis-octadecenoyl-CoA [mitochondria] + CoA [mitochondria] + 1.8769e-05 prot_P40939 [extracellular] + 1.8769e-05 prot_P42765 [extracellular] + 1.8769e-05 prot_P55084 [extracellular] => acetyl-CoA [mitochondria] + palmitoleoyl-CoA [mitochondria]. (No1), encoded by HADHA and HADHB and ACAA2.
- FAD + palmitoleoyl-CoA => pmet_HMR_3250 in the mitochondria. (arm), encoded by ACADVL or ACADM or ACAD9.
- 6.825e-06 prot_P49748 [extracellular] + pmet_HMR_3250 [mitochondria] => FADH2 [mitochondria] + trans,cis-hexadeca-2,9-dienoyl-CoA [mitochondria]. (No1), encoded by ACADVL.
- H2O [mitochondria] + trans,cis-hexadeca-2,9-dienoyl-CoA [mitochondria] + 4.9017e-08 prot_P30084 [extracellular] + 4.9017e-08 prot_P40939 [extracellular] + 4.9017e-08 prot_Q08426 [extracellular] => (S)-3-hydroxypalmitoleoyl-CoA [mitochondria]. (No1), encoded by HADHA and EHHADH and ECHS1.
- (S)-3-hydroxypalmitoleoyl-CoA [mitochondria] + NAD+ [mitochondria] + 1.5288e-07 prot_P40939 [extracellular] + 1.5288e-07 prot_Q16836 [extracellular] + 1.5288e-07 prot_Q99714 [extracellular] => 3-oxopalmitoleoyl-CoA [mitochondria] + H+ [mitochondria] + NADH [mitochondria]. (No1), encoded by HSD17B10 and HADHA and HADH.
- 3-oxopalmitoleoyl-CoA [mitochondria] + CoA [mitochondria] + 1.8769e-05 prot_P40939 [extracellular] + 1.8769e-05 prot_P42765 [extracellular] + 1.8769e-05 prot_P55084 [extracellular] => (7Z)-tetradecenoyl-CoA [mitochondria] + acetyl-CoA [mitochondria]. (No1), encoded by HADHA and HADHB and ACAA2.
- (7Z)-tetradecenoyl-CoA + FAD => pmet_HMR_3258 in the mitochondria. (arm), encoded by ACADVL or ACADM or ACAD9.
- 6.825e-06 prot_P49748 [extracellular] + pmet_HMR_3258 [mitochondria] => FADH2 [mitochondria] + trans,cis-myristo-2,7-dienoyl-CoA [mitochondria]. (No1), encoded by ACADVL.
- H2O [mitochondria] + trans,cis-myristo-2,7-dienoyl-CoA [mitochondria] + 4.9017e-08 prot_P30084 [extracellular] + 4.9017e-08 prot_P40939 [extracellular] + 4.9017e-08 prot_Q08426 [extracellular] => cis-(3S)-hydroxytetradec-7-enoyl-CoA [mitochondria]. (No1), encoded by HADHA and EHHADH and ECHS1.
- cis-(3S)-hydroxytetradec-7-enoyl-CoA [mitochondria] + NAD+ [mitochondria] + 1.5288e-07 prot_P40939 [extracellular] + 1.5288e-07 prot_Q16836 [extracellular] + 1.5288e-07 prot_Q99714 [extracellular] => 3-oxomyrist-7-enoyl-CoA [mitochondria] + H+ [mitochondria] + NADH [mitochondria]. (No1), encoded by HSD17B10 and HADHA and HADH.
- 3-oxomyrist-7-enoyl-CoA [mitochondria] + CoA [mitochondria] + 1.8769e-05 prot_P40939 [extracellular] + 1.8769e-05 prot_P42765 [extracellular] + 1.8769e-05 prot_P55084 [extracellular] => (5Z)-dodecenoyl-CoA [mitochondria] + acetyl-CoA [mitochondria]. (No1), encoded by HADHA and HADHB and ACAA2.
- (5Z)-dodecenoyl-CoA => pmet_HMR_3272_REV in the mitochondria. (reversible) (arm), encoded by ECH1 or ECI1 or ECI2.
- 5.6805e-08 prot_Q13011 [extracellular] + pmet_HMR_3272_REV [mitochondria] => (2E)-dodecenoyl-CoA [mitochondria]. (reversible) (No1), encoded by ECH1.
- (2E)-dodecenoyl-CoA => pmet_HMR_3272 in the mitochondria. (arm), encoded by ECH1 or ECI1 or ECI2.
- pmet_HMR_3272 [mitochondria] + 5.6805e-08 prot_Q13011 [extracellular] => (5Z)-dodecenoyl-CoA [mitochondria]. (No1), encoded by ECH1.
- 1.0175e-05 prot_P42126 [extracellular] + pmet_HMR_3272 [mitochondria] => (5Z)-dodecenoyl-CoA [mitochondria]. (No2), encoded by ECI1.
- 1.0175e-05 prot_O75521 [extracellular] + pmet_HMR_3272 [mitochondria] => (5Z)-dodecenoyl-CoA [mitochondria]. (No3), encoded by ECI2.
- 1.0175e-05 prot_P42126 [extracellular] + pmet_HMR_3272_REV [mitochondria] => (2E)-dodecenoyl-CoA [mitochondria]. (reversible) (No2), encoded by ECI1.
- 1.0175e-05 prot_O75521 [extracellular] + pmet_HMR_3272_REV [mitochondria] => (2E)-dodecenoyl-CoA [mitochondria]. (reversible) (No3), encoded by ECI2.
- 1.4468e-05 prot_P11310 [extracellular] + pmet_HMR_3258 [mitochondria] => FADH2 [mitochondria] + trans,cis-myristo-2,7-dienoyl-CoA [mitochondria]. (No2), encoded by ACADM.
- 2.8637e-08 prot_Q9H845 [extracellular] + pmet_HMR_3258 [mitochondria] => FADH2 [mitochondria] + trans,cis-myristo-2,7-dienoyl-CoA [mitochondria]. (No3), encoded by ACAD9.
- 1.4468e-05 prot_P11310 [extracellular] + pmet_HMR_3250 [mitochondria] => FADH2 [mitochondria] + trans,cis-hexadeca-2,9-dienoyl-CoA [mitochondria]. (No2), encoded by ACADM.
- 2.8637e-08 prot_Q9H845 [extracellular] + pmet_HMR_3250 [mitochondria] => FADH2 [mitochondria] + trans,cis-hexadeca-2,9-dienoyl-CoA [mitochondria]. (No3), encoded by ACAD9.
- 1.4468e-05 prot_P11310 [extracellular] + pmet_HMR_3244 [mitochondria] => FADH2 [mitochondria] + trans,cis-octadeca-2,11-dienoyl-CoA [mitochondria]. (No2), encoded by ACADM.
- 2.8637e-08 prot_Q9H845 [extracellular] + pmet_HMR_3244 [mitochondria] => FADH2 [mitochondria] + trans,cis-octadeca-2,11-dienoyl-CoA [mitochondria]. (No3), encoded by ACAD9.
- 1.4468e-05 prot_P11310 [extracellular] + pmet_HMR_3240 [mitochondria] => FADH2 [mitochondria] + trans,cis-2,13-eicosadienoyl-CoA [mitochondria]. (No2), encoded by ACADM.
- 2.8637e-08 prot_Q9H845 [extracellular] + pmet_HMR_3240 [mitochondria] => FADH2 [mitochondria] + trans,cis-2,13-eicosadienoyl-CoA [mitochondria]. (No3), encoded by ACAD9.

Genes: ACADVL, ACADM, ACAD9, HADHA, EHHADH, ECHS1, HSD17B10, HADH, HADHB, ACAA2, ECH1, ECI1, ECI2

Subsystem: Beta oxidation of unsaturated fatty acids (n-7) (mitochondrial)